One subsystem of blankName (QuantitativeBiology/ai-hackathon-humangem), a genome-scale metabolic model of Homo sapiens: 36 reactions and 23 genes.

reaction | equation | compartment | EC | gene rule | PMID
MAR01945 | H+ + NADPH + O2 + pregnenolone → 17alpha-hydroxypregnenolone + H2O + NADP+ | endoplasmic reticulum | 1.14.99.9 | CYP17A1 | -
MAR01960 | 17alpha-hydroxypregnenolone + NADPH + O2 ⇌ acetate + dehydroepiandrosterone + H2O + NADP+ | endoplasmic reticulum | 1.14.99.- | CYP17A1 or BCO2 | 7578007, 10049998, 7578007, 10049998
dehydroepiandrosterone:NAD+ oxidoreductase | dehydroepiandrosterone + NAD+ → 5-androstene-3,17-dione + H+ + NADH | endoplasmic reticulum | 1.1.1.145 | HSD3B1 or HSD3B2 | -
MAR01971 | 5-androstene-3,17-dione + H+ + NAD+ → 4-androstene-3,17-dione + NADH | endoplasmic reticulum | 5.3.3.1 | HSD3B1 or HSD3B2 | 2243100, 9536209
testosterone:NADP+ 17-oxidoreductase | 4-androstene-3,17-dione + H+ + NADPH → NADP+ + testosterone | endoplasmic reticulum | 1.1.1.62, 1.1.1.64 | HSD17B6 or HSD17B2 or HSD17B1 or HSD17B3 or HSD17B7 or HSD17B12 or AKR1C3 or HSD17B11 or HSD17B8 | 10049998
dihydrotestosterone:NADP+ delta4-oxidoreductase | H+ + NADPH + testosterone → 5-alpha-dihydrotestosterone + NADP+ | endoplasmic reticulum | 1.3.1.22 | SRD5A3 or SRD5A1 or SRD5A2 | 2339109, 1944596, 9208814, 17986282, 9536209
MAR02024 | 5-alpha-dihydrotestosterone + NADH ⇌ androstenediol + H+ + NAD+ | endoplasmic reticulum | 1.1.1.145 | HSD3B1 or HSD3B2 | 11134149, 10487690
Steryl-Sulfatase | 5-alpha-dihydrotestosterone + H+ + sulfate ⇌ H2O + 5alpha-dihydrotestosterone-sulfate | endoplasmic reticulum | 3.1.6.2 | STS | 11886493
5alpha-androstane-3,17-dione:NADP+ delta4-oxidoreductase | 4-androstene-3,17-dione + H+ + NADPH ⇌ 5alpha-androstane-3,17-dione + NADP+ | endoplasmic reticulum | 1.3.1.22 | SRD5A3 or SRD5A1 or SRD5A2 | -
Androsterone:NAD+ oxidoreductase | 5alpha-androstane-3,17-dione + H+ + NADH → androsterone + NAD+ | endoplasmic reticulum | 1.1.1.209, 1.1.1.213, 1.1.1.50 | AKR1C2 or AKR1C1 or AKR1C3 or AKR1C4 | -
Steryl-Sulfatase | androsterone + H+ + sulfate ⇌ H2O + androsterone sulfate | endoplasmic reticulum | 3.1.6.2 | STS | 2969800
Androsterone:NADP+ oxidoreductase | 5alpha-androstane-3,17-dione + H+ + NADPH → androsterone + NADP+ | endoplasmic reticulum | 1.1.1.209, 1.1.1.213, 1.1.1.50 | AKR1C2 or AKR1C1 or AKR1C3 or AKR1C4 | -
MAR02020 | androsterone sulfate + H2O ⇌ androsterone + H+ + sulfate | cytosol | 3.1.6.2 | STS | 2969800
MAR02025 | 5-alpha-dihydrotestosterone + H+ + sulfate ⇌ 5alpha-dihydrotestosterone-sulfate + H2O | cytosol | 3.1.6.2 | STS | 11886493
3Beta-Hydroxy-Delta5-Steroid Dehydrogenase | H+ + NAD+ + androstenediol ⇌ NADH + 5-alpha-dihydrotestosterone | mitochondria | 1.1.1.145 | HSD3B1 or HSD3B2 | 10487690, 11134149
Steryl-Sulfatase | H+ + sulfate + 5-alpha-dihydrotestosterone ⇌ H2O + 5alpha-dihydrotestosterone-sulfate | lysosome | 3.1.6.2 | STS | 11886493
Steryl-Sulfatase | H+ + sulfate + androsterone ⇌ H2O + androsterone sulfate | lysosome | 3.1.6.2 | STS | 2969800
MAR01944 | H+ + NADPH + O2 + pregnenolone → 17alpha-hydroxypregnenolone + H2O + NADP+ | cytosol | 1.14.99.9 | CYP17A1 | 10406467
MAR01958 | 17alpha-hydroxypregnenolone + 2 H+ + 2 NADPH + O2 → acetaldehyde + dehydroepiandrosterone + 2 H2O + 2 NADP+ | cytosol | 4.1.2.30 | CYP17A1 | 10406467, 9536209
dehydroepiandrosterone:NAD+ oxidoreductase | dehydroepiandrosterone + NAD+ → 5-androstene-3,17-dione + H+ + NADH | cytosol | 1.1.1.145 | HSD3B1 or HSD3B2 | -
MAR01970 | 5-androstene-3,17-dione + H+ + NAD+ → 4-androstene-3,17-dione + NADH | cytosol | 5.3.3.1 | HSD3B1 or HSD3B2 | 2243100, 9536209
testosterone:NADP+ 17-oxidoreductase | 4-androstene-3,17-dione + H+ + NADPH → NADP+ + testosterone | cytosol | 1.1.1.62, 1.1.1.64 | HSD17B6 or HSD17B2 or HSD17B1 or HSD17B3 or HSD17B7 or HSD17B12 or AKR1C3 or HSD17B11 or HSD17B8 | 2197970, 8547185, 8075637, 9536209, 10049998
dihydrotestosterone:NADP+ delta4-oxidoreductase | H+ + NADPH + testosterone → 5-alpha-dihydrotestosterone + NADP+ | cytosol | 1.3.1.22 | SRD5A3 or SRD5A1 or SRD5A2 | 2339109, 1944596, 9208814, 17986282, 9536209
3beta-Hydroxysteroid:NADP+ oxidoreductase | 5-alpha-dihydrotestosterone + H+ + NADPH ⇌ 5alpha-androstane-3alpha,17beta-diol + NADP+ | cytosol | 1.1.1.50 | AKR1C4 | 11134149, 10487690
MAR02022 | 5-alpha-dihydrotestosterone + NADH ⇌ androstenediol + H+ + NAD+ | cytosol | 1.1.1.145 | HSD3B1 or HSD3B2 | 11134149, 10487690
5alpha-androstane-3,17-dione:NADP+ delta4-oxidoreductase | 4-androstene-3,17-dione + H+ + NADPH ⇌ 5alpha-androstane-3,17-dione + NADP+ | cytosol | 1.3.1.3, 1.3.99.6 | AKR1D1 | -
Androsterone:NAD+ oxidoreductase | 5alpha-androstane-3,17-dione + H+ + NADH → androsterone + NAD+ | cytosol | 1.1.1.209, 1.1.1.213, 1.1.1.50 | AKR1C2 or AKR1C1 or AKR1C3 or AKR1C4 | -
Androsterone:NADP+ oxidoreductase | 5alpha-androstane-3,17-dione + H+ + NADPH → androsterone + NADP+ | cytosol | 1.1.1.209, 1.1.1.213, 1.1.1.50 | AKR1C2 or AKR1C1 or AKR1C3 or AKR1C4 | -
3'-phosphoadenylylsulfate:alcohol sulfotransferase | dehydroepiandrosterone + PAPS → dehydroepiandrosterone sulfate + H+ + PAP | cytosol | 2.8.2.4 | SULT1E1 | 7589785, 10049998
MAR01959 | 17alpha-hydroxypregnenolone + NADPH + O2 → acetate + dehydroepiandrosterone + H2O + NADP+ | cytosol | 1.14.99.- | CYP17A1 or BCO2 | 7578007, 10049998, 7578007, 10049998
MAR01962 | 17alpha-hydroxypregnenolone + PAPS → 17alpha-hydroxypregnenolone sulfate + H+ + PAP | cytosol | 2.8.2.2 | SULT2B1 | 1606923, 10049998
MAR01963 | 17alpha-hydroxypregnenolone sulfate + H2O → 17alpha-hydroxypregnenolone + H+ + sulfate | cytosol | 3.1.6.2 | STS | 1606923, 10049998
17alpha-Hydroxypregnenolone:NAD+ 3-oxidoreductase | 17alpha-hydroxypregnenolone + NAD+ → H+ + NADH + pregn-5-ene-3,20-dione-17-ol | cytosol | 1.1.1.145 | HSD3B1 or HSD3B2 | 2243100, 2770297, 1944309, 12832414
MAR01983 | pregn-5-ene-3,20-dione-17-ol → 17alpha-hydroxyprogesterone | cytosol | 5.3.3.1 | HSD3B1 or HSD3B2 | 2243100
3'-phosphoadenylyl-sulfate:pregnenolone sulfotransferase | PAPS + pregnenolone → H+ + PAP + pregnenolone sulfate | cytosol | 2.8.2.2 | SULT2B1 | -
Pregnenolone-sulfate sulfohydrolase | H2O + pregnenolone sulfate → H+ + pregnenolone + sulfate | cytosol | 3.1.6.2 | STS | 10049998, 1606923

Genes: CYP17A1, SULT2B1, STS, BCO2, HSD3B1, HSD3B2, SULT1E1, HSD17B6, HSD17B2, HSD17B1, HSD17B3, HSD17B7, HSD17B12, AKR1C3, HSD17B11, HSD17B8, SRD5A3, SRD5A1, SRD5A2, AKR1C4, AKR1D1, AKR1C2, AKR1C1

Subsystem: Androgen metabolism